Enterobacter_aerogenes (ChildrenGutMicrobialGEMs): Exchange and demand reactions
Organism: Klebsiella aerogenes
162 reactions.

Boundary reactions, extracellular, both ways: H+; L-Aspartate; D-Glucarate; met-L-ala-L; L-Valine; Ala-Leu; Thyminose; Mg; Gly-Cys; L-methionine R-oxide; Choline; Na+; L-Glutamate; L-Lysine; Cadaverine; L-Rhamnose; Vitamin B12; Inosine; methanesulfonate; CELB; Phosphate; Arsenite; BET; Gly-Tyr; Sulfate; Fumarate; Spermidine; Dulcose; Mn2+; Sulfoacetate; L-Proline; L-Arabinose; D-Serine; Glycerol-3-phosphate; L-Histidine; K+; Cys-Gly; D-glucose-6-phosphate; ala-L-glu-L; L-Methionine; Nitrate; (R)-3-Hydroxybutanoate; D-Glucose; gly-asp-L; D-Fructose; L-Fucose 1-phosphate; hexanesulfonate; L-Malate; L-Inositol; Deoxyinosine; Salicin; H2S2O3; L-Phenylalanine; Glycine; Deoxyadenosine; D-Galactonate; Ala-His; Nicotinamide ribonucleotide; Gly-Leu; D-Ribose; Putrescine; Ornithine; ala-L-asp-L; H2O; GLCN; Maltohexaose; D-Mannitol; Glycerol; Xylose; Taurine; Sorbitol; Ala-Gln; L-Isoleucine; L-Alanine; NH3; ocdca; L-Glutamine; L-Leucine; HYXN; Galactose; L-Serine; Succinate; PAN; Fe2+; Cytidine; Phenylpropanoate; Deoxyguanosine; Isethionate; 2-Oxoglutarate; Cl-; gly-glu-L; Formate; GLUM; Glucuronate; Zn2+; Uridine; Melibiose; PPi; Arsenate; Thymidine; ethanesulfonate; Gly-Gln; gly-asn-L; L-Threonine; Cd2+; Amylotriose; Ca2+; Cytosine; D-mannose-6-phosphate; 2-keto-3-deoxygluconate; fe3; L-Methionine S-oxide; Ni2+; L-Cysteate; Hg2+; L-Arginine; Ferrichrome; butanesulfonate; D-Mucic acid; D-Galacturonate; L-Lactate; Palmitate; L-alanylglycine; MOPS; N-Acetyl-D-glucosamine; Deoxyuridine; Cbl; Thiamin; L-Tryptophan; Cyanate; Gly-Met; Uracil; LACT; Cu2+; Pb; Adenosine; Co2+; TRHL; D-Mannose; Sucrose; D-Alanine; Maltose; Gly-Phe; Urea; Vitamin B12r; ala-L-Thr-L; Myristic acid; D-Methionine; gly-pro-L; Allantoin.
Boundary reactions, extracellular, both ways: GABA; Ursin; Nitrite; L-Tyrosine; Deoxycytidine; CO2; 4-Hydroxy-benzylalcohol.
Boundary reactions, cytosol, both ways: 4-5-dihydroxy-2-3-pentanedione; glycogen(n-1); S-Adenosyl-4-methylthio-2-oxobutanoate; Biomass.
Boundary reactions, extracellular, leaves the system: O2.